Novobiocin biosynthesis - Enterobacter sp. HK169
KEGG pathway enhk00401
Organism: Enterobacter sp. HK169 (Prokaryotes > Bacteria > Enterobacteria > Enterobacter)
Genes are placed on KEGG's reference pathway by orthology. The organism may not use every step.
Only part of this genome's gene assignments is listed here.
Class: Metabolism > Biosynthesis of other secondary metabolites

## Reactions
* L-Tyrosine <=> 3-(4-Hydroxyphenyl)pyruvate. L-Tyrosine + 2-Oxoglutarate <=> 3-(4-Hydroxyphenyl)pyruvate + L-Glutamate (R00734, EC 2.6.1.1, 2.6.1.57, 2.6.1.9). Catalysed by aspartate aminotransferase: aspC (EnteroDNA1_04225); histidinol-phosphate aminotransferase: hisC (EnteroDNA1_01274); aromatic-amino-acid transaminase: tyrB (EnteroDNA1_03084).
* Prephenate => 3-(4-Hydroxyphenyl)pyruvate. Prephenate + NAD+ <=> 3-(4-Hydroxyphenyl)pyruvate + CO2 + NADH + H+ (R01728, EC 1.3.1.12). Catalysed by chorismate mutase / prephenate dehydrogenase: tyrA (EnteroDNA1_01721).
